121 (SBRG/bigg_models): Cofactor and Prosthetic Group Biosynthesis (part 1 of 2)
Organism: an organism or community that the file does not name
226 reactions and 179 genes.

- CoA + apoprotein → Adenosine 3',5'-bisphosphate + H+ + acyl carrier protein in the cytosol. Acyl-carrier protein synthase (EC 2.7.8.7), encoded by E2348C_3716 or E2348C_2840.
- chorismate + L-Glutamine → L-Glutamate + 4-amino-4-deoxychorismate in the cytosol. 4-amino-4-deoxychorismate synthase (EC 2.6.1.85), encoded by E2348C_3610 and E2348C_1935.
- 4-amino-4-deoxychorismate → H+ + 4-Aminobenzoate + Pyruvate in the cytosol. 4-aminobenzoate synthase (EC 4.1.3.38), encoded by E2348C_1188.
- 4-Aminobenzoate + 6-hydroxymethyl-dihydropterin pyrophosphate → Dihydropteroate + Diphosphate in the cytosol. Dihydropteroate synthase (EC 2.5.1.15), encoded by E2348C_3456.
- Dihydropteroate + L-Glutamate + ATP → ADP + 7,8-Dihydrofolate + H+ + Phosphate in the cytosol. Dihydrofolate synthase (EC 6.3.2.12, 6.3.2.17), encoded by E2348C_2455.
- NADPH + H+ + 7,8-Dihydrofolate ⇌ NADP+ + 5,6,7,8-Tetrahydrofolate in the cytosol. Dihydrofolate reductase (EC 1.5.1.3), encoded by E2348C_1691 or E2348C_0049.
- Pyruvate + H+ + Glyceraldehyde 3-phosphate → CO2 + 1-deoxy-D-xylulose 5-phosphate in the cytosol. 1-deoxy-D-xylulose 5-phosphate synthase (EC 2.2.1.7), encoded by E2348C_0355.
- NADPH + H+ + 1-deoxy-D-xylulose 5-phosphate → NADP+ + 2-C-methyl-D-erythritol 4-phosphate in the cytosol. 1-deoxy-D-xylulose reductoisomerase (EC 1.1.1.267), encoded by E2348C_0178.
- CTP + H+ + 2-C-methyl-D-erythritol 4-phosphate → Diphosphate + 4-(cytidine 5'-diphospho)-2-C-methyl-D-erythritol in the cytosol. 2-C-methyl-D-erythritol 4-phosphate cytidylyltransferase (EC 2.7.7.60), encoded by E2348C_3017.
- 4-(cytidine 5'-diphospho)-2-C-methyl-D-erythritol + ATP → ADP + H+ + 2-phospho-4-(cytidine 5'-diphospho)-2-C-methyl-D-erythritol in the cytosol. 4-(cytidine 5'-diphospho)-2-C-methyl-D-erythritol kinase (EC 2.7.1.148), encoded by E2348C_1331.
- 2-phospho-4-(cytidine 5'-diphospho)-2-C-methyl-D-erythritol → CMP + 2-C-methyl-D-erythritol 2,4-cyclodiphosphate in the cytosol. 2-C-methyl-D-erythritol 2,4-cyclodiphosphate synthase (EC 4.6.1.12), encoded by E2348C_3016.
- 2-C-methyl-D-erythritol 2,4-cyclodiphosphate + H+ + 2 Flavodoxin reduced → 1-hydroxy-2-methyl-2-(E)-butenyl 4-diphosphate + H2O + 2 flavodoxin semi oxidized in the cytosol. 2C-methyl-D-erythritol 2,4 cyclodiphosphate dehydratase, encoded by (E2348C_3148 and E2348C_2798) or (E2348C_0576 and E2348C_2798).
- 1-hydroxy-2-methyl-2-(E)-butenyl 4-diphosphate + H+ + NADH → NAD+ + H2O + Dimethylallyl diphosphate in the cytosol. 1-hydroxy-2-methyl-2-(E)-butenyl 4-diphosphate reductase (dmpp) (EC 1.17.1.2), encoded by E2348C_0029.
- Isopentenyl diphosphate + Dimethylallyl diphosphate → Geranyl diphosphate + Diphosphate in the cytosol. Dimethylallyltranstransferase (EC 2.5.1.1), encoded by E2348C_0356.
- Geranyl diphosphate + Isopentenyl diphosphate → Diphosphate + Farnesyl diphosphate in the cytosol. Geranyltranstransferase (EC 2.5.1.10), encoded by E2348C_0356.
- H2O + Protoheme + Farnesyl diphosphate → Diphosphate + Heme O in the cytosol. Heme O synthase (EC 2.5.1.-), encoded by E2348C_0363.
- Farnesyl diphosphate + 5 Isopentenyl diphosphate → all-trans-Octaprenyl diphosphate + 5 Diphosphate in the cytosol. Octaprenyl pyrophosphate synthase (EC 2.5.1.90), encoded by E2348C_3466.
- 1,4-Dihydroxy-2-naphthoate + H+ + all-trans-Octaprenyl diphosphate → Diphosphate + CO2 + 2-Demethylmenaquinol 8 in the cytosol. 1,4-dihydroxy-2-naphthoate octaprenyltransferase (EC 2.5.1.74), encoded by E2348C_4234.
- S-Adenosyl-L-methionine + 2-Demethylmenaquinol 8 → S-Adenosyl-L-homocysteine + H+ + Menaquinol 8 in the cytosol. S-adenosylmethione:2-demthylmenaquinole methyltransferase (menaquinone 8) (EC 2.1.1.163), encoded by E2348C_4147.
- 4-Hydroxybenzoate + all-trans-Octaprenyl diphosphate → Diphosphate + 3-Octaprenyl-4-hydroxybenzoate in the cytosol. Hydroxybenzoate octaprenyltransferase (EC 2.5.1.39), encoded by E2348C_4355.
- H+ + 3-Octaprenyl-4-hydroxybenzoate → CO2 + 2-Octaprenylphenol in the cytosol. Octaprenyl-hydroxybenzoate decarboxylase (EC 4.1.1.98), encoded by E2348C_4155 and E2348C_2451.
- 0.5 O2 + 2-Octaprenylphenol → 2-Octaprenyl-6-hydroxyphenol in the cytosol. 2-Octaprenylphenol hydroxylase, encoded by E2348C_4149.
- S-Adenosyl-L-methionine + 2-Octaprenyl-6-hydroxyphenol → S-Adenosyl-L-homocysteine + H+ + 2-Octaprenyl-6-methoxyphenol in the cytosol. 2-octaprenyl-6-hydroxyphenol methylase (EC 2.1.1.222), encoded by E2348C_2376.
- 0.5 O2 + 2-Octaprenyl-6-methoxyphenol → 2-Octaprenyl-6-methoxy-1,4-benzoquinol in the cytosol. 2-octaprenyl-6-methoxyphenol hydroxylase, encoded by E2348C_3159.
- 2-Octaprenyl-6-methoxy-1,4-benzoquinol + S-Adenosyl-L-methionine → S-Adenosyl-L-homocysteine + H+ + 2-Octaprenyl-3-methyl-6-methoxy- 1,4-benzoquinol in the cytosol. 2-Octaprenyl-6-methoxy-benzoquinol methylase (EC 2.1.1.201), encoded by E2348C_4147.
- 0.5 O2 + 2-Octaprenyl-3-methyl-6-methoxy- 1,4-benzoquinol → 2-Octaprenyl-3-methyl-5-hydroxy-6-methoxy-1,4-benzoquinol in the cytosol. 2-Octaprenyl-3-methyl-6-methoxy-1,4-benzoquinol hydroxylase, encoded by E2348C_0555.
- S-Adenosyl-L-methionine + 2-Octaprenyl-3-methyl-5-hydroxy-6-methoxy-1,4-benzoquinol → H+ + S-Adenosyl-L-homocysteine + Ubiquinol-8 in the cytosol. 3-Dimethylubiquinonol 3-methyltransferase (EC 2.1.1.64), encoded by E2348C_2376.
- NAD+ + 2 ATP + 3 H2O + 2-Octaprenyl-3-methyl-6-methoxy- 1,4-benzoquinol → 3 H+ + 2-Octaprenyl-3-methyl-5-hydroxy-6-methoxy-1,4-benzoquinol + 2 ADP + 2 Phosphate + NADH in the cytosol. 2-Octaprenyl-3-methyl-6-methoxy-1,4-benzoquinol hydroxylase (anaerobic), no gene assigned.
- 2 ATP + 3 H2O + 2-Octaprenyl-6-methoxyphenol + NAD+ → 2-Octaprenyl-6-methoxy-1,4-benzoquinol + 2 ADP + NADH + 3 H+ + 2 Phosphate in the cytosol. 2-octaprenyl-6-methoxyphenol hydroxylase (anaerobic), no gene assigned.
- NAD+ + 3 H2O + 2-Octaprenylphenol + 2 ATP → 2-Octaprenyl-6-hydroxyphenol + 2 Phosphate + NADH + 2 ADP + 3 H+ in the cytosol. 2-Octaprenylphenol hydroxylase (anaerobic), no gene assigned.
- 8 Isopentenyl diphosphate + Farnesyl diphosphate → 8 Diphosphate + Undecaprenyl diphosphate in the cytosol. Undecaprenyl diphosphate synthase (EC 2.5.1, 2.5.1.31, 2.5.1.), encoded by E2348C_0179.
- Isopentenyl diphosphate ⇌ Dimethylallyl diphosphate in the cytosol. Isopentenyl-diphosphate D-isomerase (EC 5.3.3.2), encoded by E2348C_3142.
- H+ + NADH + 1-hydroxy-2-methyl-2-(E)-butenyl 4-diphosphate → NAD+ + H2O + Isopentenyl diphosphate in the cytosol. 1-hydroxy-2-methyl-2-(E)-butenyl 4-diphosphate reductase (ipdp) (EC 1.17.1.2), encoded by E2348C_0029.
- NADH + 2-C-methyl-D-erythritol 2,4-cyclodiphosphate → NAD+ + H2O + 1-hydroxy-2-methyl-2-(E)-butenyl 4-diphosphate in the cytosol. 2C-methyl-D-erythritol 2,4 cyclodiphosphate dehydratase, encoded by E2348C_2798.
- O-Phospho-4-hydroxy-L-threonine + NAD+ + 1-deoxy-D-xylulose 5-phosphate → Pyridoxine 5'-phosphate + 2 H2O + Phosphate + H+ + NADH + CO2 in the cytosol. Pyridoxine 5'-phosphate synthase, encoded by E2348C_0055 and E2348C_2841.
- NAD+ + Pyridoxine 5'-phosphate → H+ + NADH + Pyridoxal 5'-phosphate in the cytosol. Pyridoxine 5'-phosphate oxidase (anaerboic, no gene assigned.
- D-Alanine + Pyridoxal 5'-phosphate → Pyridoxamine 5'-phosphate + Pyruvate in the cytosol. D-alanine transaminase, encoded by E2348C_2828 or E2348C_0867.
- Pyridoxamine 5'-phosphate + H2O → Phosphate + Pyridoxamine in the cytosol. Hypothetical enyme (EC 3.1.3.74), no gene assigned.
- Pyridoxamine + ATP → Pyridoxamine 5'-phosphate + ADP + H+ in the cytosol. Pyridoxamine kinase (EC 2.7.1.35), encoded by E2348C_2604.
- Pyridoxamine 5'-phosphate + H2O + O2 → Hydrogen peroxide + Ammonium + Pyridoxal 5'-phosphate in the cytosol. Pyridoxamine 5'-phosphate oxidase (EC 1.4.3.5), encoded by E2348C_1725.
- L-Alanine + Pyridoxal 5'-phosphate → Pyridoxamine 5'-phosphate + Pyruvate in the cytosol. Alanine transaminase, encoded by E2348C_0867 or E2348C_2828.
- Pyridoxal 5'-phosphate + H2O → Phosphate + Pyridoxal in the cytosol. Pyridoxal 5-phosphate phosphatase (EC 3.1.3.74), encoded by E2348C_0381 or E2348C_4127 or E2348C_0643.
- ATP + Pyridoxal → ADP + H+ + Pyridoxal 5'-phosphate in the cytosol. Pyridoxal kinase (EC 2.7.1.35), encoded by E2348C_1723 or E2348C_2604.
- O2 + Pyridoxine 5'-phosphate → Hydrogen peroxide + Pyridoxal 5'-phosphate in the cytosol. Pyridoxine 5'-phosphate oxidase (EC 1.4.3.5), encoded by E2348C_1725.
- Pyridoxine 5'-phosphate + H2O → Phosphate + Pyridoxine in the cytosol. Pyridoxine 5-phosphate phosphatase (EC 3.1.3.74), encoded by E2348C_0643.
- Pyridoxine + ATP → Pyridoxine 5'-phosphate + H+ + ADP in the cytosol. Pyridoxine kinase (EC 2.7.1.35), encoded by E2348C_2604.
- NADPH + H+ + 1-deoxy-D-xylulose 5-phosphate + dehydroglycine + IscS with bound sulfur + ATP → AMP + 4-Methyl-5-(2-phosphoethyl)-thiazole + Diphosphate + NADP+ + CO2 + 2 H2O + IscS sulfur acceptor protein in the cytosol. Thiazole phosphate synthesis, encoded by E2348C_2813 and E2348C_4299 and E2348C_4296 and E2348C_0358 and E2348C_4298.
- 4-Methyl-5-(2-phosphoethyl)-thiazole + 2-Methyl-4-amino-5-hydroxymethylpyrimidine diphosphate + H+ → Diphosphate + Thiamin monophosphate in the cytosol. Thiamine-phosphate diphosphorylase (EC 2.5.1.3), encoded by E2348C_4300.
- Thiamin monophosphate + ATP → ADP + Thiamine diphosphate in the cytosol. Thiamine-phosphate kinase (EC 2.7.4.16), encoded by E2348C_0352.
- Thiamine diphosphate + H2O → Phosphate + H+ + Thiamin monophosphate in the cytosol. Thiamin pyrophosphatase (EC 3.6.1, 3.6.1.-, 3.6.1.15), encoded by E2348C_1275.
- ADP + H+ + Thiamine diphosphate → adenosine thiamine triphosphate + Phosphate in the cytosol. ThDP adenylyl transferase (EC 2.7.7), no gene assigned.
- L-Cysteine + IscS sulfur acceptor protein → L-Alanine + IscS with bound sulfur in the cytosol. ISC Cysteine desulfuration, encoded by E2348C_2813.
- L-Alanine + Pimeloyl-[acyl-carrier protein] → CO2 + 8-Amino-7-oxononanoate + acyl carrier protein in the cytosol. 8-amino-7-oxononanoate synthase (EC 2.3.1.47), encoded by E2348C_0728.
- S-Adenosyl-L-methionine + 8-Amino-7-oxononanoate ⇌ S-Adenosyl-4-methylthio-2-oxobutanoate + 7,8-Diaminononanoate in the cytosol. Adenosylmethionine-8-amino-7-oxononanoate transaminase (EC 2.6.1.62), encoded by E2348C_0726.
- 7,8-Diaminononanoate + CO2 + ATP → 3 H+ + ADP + Dethiobiotin + Phosphate in the cytosol. Dethiobiotin synthase (EC 6.3.3.3), encoded by E2348C_0730.
- S-Adenosyl-L-methionine + [2Fe-2S] iron-sulfur cluster + Dethiobiotin → 5'-Deoxyadenosine + [2Fe-1S] desulfurated iron-sulfur cluster + Biotin + H+ + L-Methionine in the cytosol. Biotin synthase, encoded by E2348C_0727.
- [2Fe-1S] desulfurated iron-sulfur cluster + IscS with bound sulfur + IscU scaffold protein → 4 H+ + IscS sulfur acceptor protein + IscU with bound [2Fe-2S] cluster in the cytosol. ISC [2Fe-2S] regeneration, encoded by E2348C_2813 and E2348C_2812.
- FADH2 + 2 Fe2+ + 2 IscS with bound sulfur + IscU with bound [2Fe-2S] cluster → 6 H+ + IscU with two bound [2Fe-2S] clusters + FAD + 2 IscS sulfur acceptor protein in the cytosol. ISC [2Fe-2S] Synthesis II, encoded by E2348C_4105 and E2348C_2813 and E2348C_2812.
- 2 H+ + FADH2 + IscU with two bound [2Fe-2S] clusters → IscU with bound [4Fe-4S] cluster + FAD in the cytosol. ISC [4Fe-4S] Reduction, encoded by E2348C_2812.
- 4 H+ + IscU with bound [4Fe-4S] cluster → IscU scaffold protein + [4Fe-4S] iron-sulfur cluster in the cytosol. ISC [4Fe-4S] Transfer, encoded by E2348C_2811 and E2348C_2812.
- Hydrogen peroxide + 2 H+ + 2 [4Fe-4S] iron-sulfur cluster → 2 Fe3+ + 2 H2O + 2 [3Fe-4S] damaged iron-sulfur cluster in the cytosol. Iron-sulfur cluster damage (peroxide, spontaneous), spontaneous (no gene).
- Fe2+ + [3Fe-4S] damaged iron-sulfur cluster → [4Fe-4S] iron-sulfur cluster in the cytosol. Iron-sulfur cluster repair, encoded by E2348C_4540.
- 2 H+ + 2 Nitric oxide + 2 [4Fe-4S] iron-sulfur cluster → Nitrous oxide + 2 Fe3+ + H2O + 2 [3Fe-4S] damaged iron-sulfur cluster in the cytosol. Iron-sulfur cluster damage (nitrous oxide, spontaneous), spontaneous (no gene).
- FADH2 + 2 Fe3+ → 2 Fe2+ + 2 H+ + FAD in the cytosol. Fe(III) reduction, encoded by E2348C_4156.
- Fe2+ + Protoporphyrin → 2 H+ + Protoheme in the cytosol. Ferrochelatase (EC 4.99.1.1), encoded by E2348C_0410.
- 2 Fe2+ + 2 IscS with bound sulfur + FADH2 + IscU scaffold protein → 2 IscS sulfur acceptor protein + 6 H+ + IscU with bound [2Fe-2S] cluster + FAD in the cytosol. ISC [2Fe-2S] Synthesis, encoded by E2348C_4105 and E2348C_2813 and E2348C_2812.
- IscU with bound [2Fe-2S] cluster + 4 H+ → IscU scaffold protein + [2Fe-2S] iron-sulfur cluster in the cytosol. ISC [2Fe-2S] Transfer, encoded by E2348C_2811 and E2348C_2812.
- 2 Fe2+ + ATP + 2 SufSE with bound sulfur + SufBCD scaffold complex + H2O + FADH2 → SufBCD with bound [2Fe-2S] cluster + FAD + ADP + 7 H+ + 2 SufSE sulfur acceptor complex + Phosphate in the cytosol. SUF [2Fe-2S] Synthesis, encoded by E2348C_4105 and E2348C_1768 and E2348C_1767 and E2348C_1766 and E2348C_1764 and E2348C_1765.
- SufBCD with bound [2Fe-2S] cluster + 2 Fe2+ + H2O + ATP + 2 SufSE with bound sulfur + FADH2 → 7 H+ + Phosphate + 2 SufSE sulfur acceptor complex + SufBCD with two bound [2Fe-2S] clusters + ADP + FAD in the cytosol. SUF [2Fe-2S] Synthesis II, encoded by E2348C_4105 and E2348C_1768 and E2348C_1767 and E2348C_1766 and E2348C_1764 and E2348C_1765.
- SufBCD with two bound [2Fe-2S] clusters + 2 H+ + FADH2 → SufBCD with bound [4Fe-4S] cluster + FAD in the cytosol. SUF [4Fe-4S] Reduction, encoded by E2348C_1768 and E2348C_1767 and E2348C_1766.
- SufBCD with bound [4Fe-4S] cluster + 4 H+ → SufBCD scaffold complex + [4Fe-4S] iron-sulfur cluster in the cytosol. SUF [4Fe-4S] Transfer, encoded by E2348C_1769 and E2348C_1768 and E2348C_1767 and E2348C_1766.
- 2 S-Adenosyl-L-methionine + H+ + octanoate (protein bound) + [4Fe-4S] iron-sulfur cluster + NAD+ → 2 Fe2+ + NADH + [2Fe-2S] iron-sulfur cluster + lipoate (protein bound) + 2 5'-Deoxyadenosine + 2 L-Methionine in the cytosol. Lipoate synthase, encoded by E2348C_0528.
- H2O + 5'-Deoxyadenosine → 5'-deoxyribose + Adenine in the cytosol. 5'-deoxyadenosine nuclosidase, encoded by E2348C_0166.
- Fe2+ + sirohydrochlorin → 3 H+ + Siroheme in the cytosol. Sirohydrochlorin ferrochelatase (EC 4.99.1.4), encoded by E2348C_3618.
- ATP + SufSE with bound sulfur + [2Fe-1S] desulfurated iron-sulfur cluster + SufBCD scaffold complex + H2O → SufBCD with bound [2Fe-2S] cluster + 5 H+ + ADP + Phosphate + SufSE sulfur acceptor complex in the cytosol. SUF [2Fe-2S] regeneration, encoded by E2348C_1768 and E2348C_1767 and E2348C_1766 and E2348C_1764 and E2348C_1765.
- 4 H+ + SufBCD with bound [2Fe-2S] cluster → [2Fe-2S] iron-sulfur cluster + SufBCD scaffold complex in the cytosol. SUF [2Fe-2S] Transfer, encoded by E2348C_1769 and E2348C_1768 and E2348C_1767 and E2348C_1766.
- L-Cysteine + SufSE sulfur acceptor complex → SufSE with bound sulfur + L-Alanine in the cytosol. SUF Cysteine desulfuration, encoded by E2348C_1764 and E2348C_1765.
- MoaD Protein with bound AMP + NADH + IscS with bound sulfur → NAD+ + IscS sulfur acceptor protein + AMP + MoaD Protein with thiocarboxylate in the cytosol. MoaD sulfuration (nadh, assumed), encoded by E2348C_2813 and E2348C_0736.
- Cu2+ + cyclic pyranopterin monophosphate + 2 MoaD Protein with thiocarboxylate → 2 MoaD Protein with carboxylate + molybdopterin + 5 H+ in the cytosol. Molybdopterin synthase, encoded by E2348C_0736 and E2348C_0737.
- MoaD Protein with carboxylate + H+ + ATP → Diphosphate + MoaD Protein with bound AMP in the cytosol. Molybdopterin synthase sulfurylase, encoded by E2348C_0777.
- H+ + ATP + molybdopterin → adenylated molybdopterin + Diphosphate in the cytosol. Molybdopterin adenylyltransferase (EC 2.7.7.75), encoded by E2348C_0009.
- adenylated molybdopterin + molybdenum cofactor → AMP + Cu2+ + bis-molybdenum cofactor in the cytosol. Bis-molybdenum cofactor synthase, encoded by E2348C_0778.
- GTP + H+ + bis-molybdenum cofactor → Diphosphate + bis-molybdopterin mono-guanine dinucleotide in the cytosol. Bis-molybdopterin guanine dinucleotide synthase (single GDP), encoded by E2348C_4164 or (E2348C_4164 and E2348C_4163).
- GTP + bis-molybdopterin mono-guanine dinucleotide + H+ → bis-molybdopterin guanine dinucleotide + Diphosphate in the cytosol. Bis-molybdopterin guanine dinucleotide synthase, encoded by E2348C_4164 or (E2348C_4164 and E2348C_4163).
- adenylated molybdopterin + tungsten binding cofactor → tungsten bispterin cofactor + Cu2+ + AMP in the cytosol. Tungsten bispterin cofactor synthase, encoded by E2348C_0778.
- tungsten bispterin cofactor + H+ + GTP → Diphosphate + tungsten bispterin cofactor mono-guanine dinucleotide in the cytosol. Tungsten bispterin guanine dinucleotide synthase (single GDP), encoded by E2348C_4164 or (E2348C_4164 and E2348C_4163).
- GTP + H+ + tungsten bispterin cofactor mono-guanine dinucleotide → tungsten bispterin cofactor guanine dinucleotide + Diphosphate in the cytosol. Tungsten bispterin guanine dinucleotide synthase, encoded by E2348C_4164 or (E2348C_4164 and E2348C_4163).
- adenylated molybdopterin + 2 H+ + Molybdate → molybdenum cofactor + AMP + H2O + Cu2+ in the cytosol. Molybdenum cofactor synthase, encoded by E2348C_0778.
- CTP + H+ + molybdenum cofactor → molybdopterin cytosine dinucleotide + Diphosphate in the cytosol. Molybdopterin cytidine dinucleotide synthase, encoded by E2348C_3129.
- H+ + GTP + molybdenum cofactor → molybdopterin guanine dinucleotide + Diphosphate in the cytosol. Molybdopterin guanine dinucleotide synthase, encoded by E2348C_4164 or (E2348C_4164 and E2348C_4163).
- adenylated molybdopterin + 2 H+ + tungstate → Cu2+ + H2O + tungsten binding cofactor + AMP in the cytosol. Tungsten pterin cofactor synthase, encoded by E2348C_0778.
- L-Tyrosine + ATP + 1-deoxy-D-xylulose 5-phosphate + L-Cysteine → 4-Hydroxy-benzyl-alcohol + 4-Methyl-5-(2-phosphoethyl)-thiazole + CO2 + AMP + H+ + L-Alanine + Diphosphate + H2O in the cytosol. Thiazole phosphate synthesis, encoded by E2348C_2813 and E2348C_4299 and (E2348C_4296 and E2348C_4297) and E2348C_0358 and E2348C_4298.
- L-Cysteine + L-Glutamate + ATP → gamma-L-Glutamyl-L-cysteine + H+ + Phosphate + ADP in the cytosol. Gamma-glutamylcysteine synthetase (EC 6.3.2.2), encoded by E2348C_2956.
- Glycine + gamma-L-Glutamyl-L-cysteine + ATP → Reduced glutathione + Phosphate + H+ + ADP in the cytosol. Glutathione synthetase (EC 6.3.2.3), encoded by E2348C_3200.
- Reduced glutathione + Formaldehyde ⇌ hydroxymethylglutathione in the cytosol. Formaldehyde glutathione ligase (spontaneous) (EC 4.4.1.22), spontaneous (no gene).
- NAD+ + hydroxymethylglutathione ⇌ H+ + S-Formylglutathione + NADH in the cytosol. Formaldehyde dehydrogenase (EC 1.1.1, 1.1.1.284), encoded by E2348C_0303.
- S-Formylglutathione + H2O → H+ + Formate + Reduced glutathione in the cytosol. S-Formylglutathione hydralase (EC 3.1.2.12), encoded by E2348C_2300 or E2348C_0302.
- NADPH + H+ + Oxidized glutathione ⇌ 2 Reduced glutathione + NADP+ in the cytosol. Glutathione oxidoreductase (EC 1.8.1.7), encoded by E2348C_3737.
- tRNA (Glu) + ATP + L-Glutamate → L-Glutamyl-tRNA(Glu) + AMP + Diphosphate in the cytosol. Glutamyl-tRNA synthetase (EC 6.1.1, 6.1.1.17, 6.1.1.24), encoded by E2348C_2589.
- L-Glutamyl-tRNA(Glu) + NADPH + H+ → L-Glutamate 1-semialdehyde + tRNA (Glu) + NADP+ in the cytosol. Glutamyl-tRNA reductase (EC 1.2.1.70), encoded by E2348C_1333.
- L-Glutamate 1-semialdehyde ⇌ 5-Amino-4-oxopentanoate in the cytosol. Glutamate-1-semialdehyde aminotransferase (EC 5.4.3.8), encoded by E2348C_0161.
- 2 5-Amino-4-oxopentanoate → Porphobilinogen + H+ + 2 H2O in the cytosol. Porphobilinogen synthase (EC 4.2.1.24), encoded by E2348C_0309.
- 4 Porphobilinogen + H2O → Hydroxymethylbilane + 4 Ammonium in the cytosol. Hydroxymethylbilane synthase (EC 2.5.1.61, 4.3.1.8), encoded by E2348C_4103.
- Hydroxymethylbilane → H2O + Uroporphyrinogen III in the cytosol. Uroporphyrinogen-III synthase (EC 4.2.1.75), encoded by E2348C_4102.
- 2 S-Adenosyl-L-methionine + Uroporphyrinogen III → H+ + 2 S-Adenosyl-L-homocysteine + dihydrosirohydrochlorin in the cytosol. Uroporphyrinogen methyltransferase (EC 2.1.1.107), encoded by E2348C_4101 or E2348C_3618.
- NAD+ + dihydrosirohydrochlorin → H+ + sirohydrochlorin + NADH in the cytosol. Sirohydrochlorin dehydrogenase (NAD) (EC 1.3.1.76), encoded by E2348C_3618.
- Co2+ + dihydrosirohydrochlorin → 2 H+ + Cobalt-precorrin-2 in the cytosol. Sirohydrochlorin cobaltochelatase (EC 4.99.1.3), encoded by E2348C_3618.